AGORA2 Enterococcus faecium 841V03: Starch and sucrose metabolism
Organism: Enterococcus faecium 841V03
10 reactions and 10 genes.

- cellobiose + Water => 2 D-glucose in the cytosol. 1,4-beta-D-Glucan glucohydrolase (EC 3.2.1.21), encoded by SEU_RS07820 or SEU_RS06455 or SEU_RS04735 or SEU_RS15725.
- Water + alpha-Methyl-D-glucoside <=> D-glucose + methanol in the cytosol. beta-glucosidase (methyl-alpha-D-glucoside) (EC 3.2.1.21), encoded by SEU_RS04735 or SEU_RS15725 or SEU_RS07820 or SEU_RS06455.
- Water + beta-Methylglucoside <=> D-glucose + methanol in the cytosol. beta-glucosidase (EC 3.2.1.21), encoded by SEU_RS06455 or SEU_RS07820 or SEU_RS15725 or SEU_RS04735.
- Maltose + hydrogenphosphate <=> beta D-Glucose 1-phosphate + D-glucose in the cytosol. Maltose phosphorylase (EC 2.4.1.8), encoded by (SEU_RS14495 or SEU_RS05135) and (SEU_RS14495 or SEU_RS05135).
- hydrogenphosphate + Trehalose <=> beta D-Glucose 1-phosphate + D-glucose in the cytosol. alpha,alpha-Trehalose:orthophosphate beta-D-glucosyltransferase (EC 2.4.1.64), encoded by (SEU_RS05135 or SEU_RS14495) and (SEU_RS14495 or SEU_RS05135).
- Water + Sucrose 6-phosphate => D-Fructose + D-Glucose 6-phosphate in the cytosol. beta-fructofuranosidase (EC 3.2.1.26), encoded by SEU_RS04515.
- Water + Maltose => 2 D-glucose in the cytosol. Alpha-Glucosidase (EC 3.2.1.20), encoded by SEU_RS10025.
- Water + Maltose 6-phosphate => D-Glucose 6-phosphate + D-glucose in the cytosol. maltose-6-phosphate hydrolase (EC 3.2.1.122), no gene assigned.
- Acetyl-CoA + Maltose <=> Acetyl-maltose + Coenzyme A in the cytosol. maltose O-acetyltransferase (EC 2.3.1.79), encoded by SEU_RS04115.
- Water + alpha,alpha-Trehalose 6-phosphate => D-Glucose 6-phosphate + D-glucose in the cytosol. trehalose-6-phosphate hydrolase (EC 3.2.1.93), encoded by SEU_RS05325.